2702.185 (emmamglass/Gardnerella_Pangenome): Amino sugar and nucleotide sugar metabolism
Organism: Gardnerella vaginalis
13 reactions and 11 genes.
The model file names no subsystems; reactions are grouped by the subsystem or pathway that their identifiers have in BiGG, VMH, KEGG or MetaCyc, so a group may be only a fragment of its pathway.
The model names genes by KEGG entries, such as gvh:HMPREF9231_0061. These are probably homologs, not this organism's own genes.

- N-Acetyl-D-glucosamine 6-phosphate + H2O ⇌ Acetate + D-Glucosamine phosphate in the cytosol. N-Acetyl-D-glucosamine-6-phosphate amidohydrolase (EC 3.5.1.25), encoded by gvh:HMPREF9231_0061.
- D-Glucosamine phosphate ⇌ D-Glucosamine1-phosphate in the cytosol. Phosphoglucosamine Mutase (EC 5.4.2.10), encoded by gvg:HMPREF0421_20430.
- Acetyl-CoA + D-Glucosamine1-phosphate → CoA + H+ + N-Acetyl-D-glucosamine1-phosphate in the cytosol. Glucosamine-1-Phosphate N-Acetyltransferase (EC 2.3.1.157), encoded by gvh:HMPREF9231_0599.
- N-Acetyl-D-glucosamine1-phosphate + UTP ⇌ PPi + UDP-N-acetylglucosamine in the cytosol. Udp-N-Acetylglucosamine Diphosphorylase (EC 2.7.7.23), encoded by gvh:HMPREF9231_0599.
- UDP-N-acetylglucosamine + Phosphoenolpyruvate → UDP-N-acetylglucosamine enolpyruvate + Phosphate in the cytosol. Phosphoenolpyruvate:Udp-N-Acetyl-D-Glucosamine 1-Carboxyvinyl-Transferase (EC 2.5.1.7), encoded by gvh:HMPREF9231_1225.
- NADP + UDP-MurNAc ⇌ NADPH + H+ + UDP-N-acetylglucosamine enolpyruvate in the cytosol. UDP-N-acetylmuramate:NADP+ oxidoreductase (EC 1.1.1.158, 1.3.1.98), encoded by gvh:HMPREF9231_0227.
- UDP-MurNAc + NAD ⇌ NADH + H+ + UDP-N-acetylglucosamine enolpyruvate in the cytosol. UDP-N-acetylmuramate:NADP+ oxidoreductase (EC 1.1.1.158, 1.3.1.98), encoded by gvh:HMPREF9231_0227.
- H2O + D-Glucosamine phosphate ⇌ NH3 + 6-O-phosphonato-beta-D-fructofuranose in the cytosol. D-Glucosamine-6-Phosphate Aminohydrolase (Ketol Isomerizing) (EC 3.5.99.6), encoded by gvh:HMPREF9231_0060.
- H2O ⇌ N-Acetyl-D-glucosaminide in the cytosol. [1,4-(N-Acetyl-beta-D-glucosaminyl)]n glycanohydrolase (EC 3.2.1.14), encoded by roc:HF520_08005.
- H2O → N-Acetyl-beta-D-glucosamine in the cytosol. [1,4-(N-Acetyl-beta-D-glucosaminyl)]n glycanohydrolase (EC 3.2.1.14), encoded by roc:HF520_08005.
- Chitobiose + H2O ⇌ 2 N-Acetyl-beta-D-glucosamine in the cytosol. chitobiose N-acetylglucosaminohydrolase (EC 3.2.1.52), encoded by acel:acsn021_26320 or gdj:Gdia_1396.
- N-Acetyl-D-glucosamine 6-phosphate ⇌ N-Acetylmannosamine 6-phosphate in the cytosol. N-Acetyl-D-glucosamine 6-phosphate 2-epimerase (EC 5.1.3.9), encoded by gvg:HMPREF0421_20175.
- Undecaprenylphosphate + UDP-L-Ara4FN + H+ ⇌ Undecaprenyl phosphate alpha-L-Ara4FN + UDP in the cytosol. Udp-4-Deoxy-4-Formamido-L-Arabinose:Undecaprenyl-Phosphate 4-Deoxy-4-Formamido-L-Arabinosyltransferase (EC 2.4.2.-, 2.7.8.30), encoded by tin:Tint_1738.

Genes: gvh:HMPREF9231_0061, gvg:HMPREF0421_20430, roc:HF520_08005, gvg:HMPREF0421_20175, gvh:HMPREF9231_0599, tin:Tint_1738, gvh:HMPREF9231_1225, acel:acsn021_26320, gdj:Gdia_1396, gvh:HMPREF9231_0060, gvh:HMPREF9231_0227